Pathway: Sulfur cycle - Neisseria meningitidis MC58 (serogroup B)
KEGG pathway nme01320
Organism: Neisseria meningitidis MC58 (serogroup B) (Prokaryotes > Bacteria > Betaproteobacteria > Neisseria)
Genes are placed on KEGG's reference pathway by orthology. The organism may not use every step.
Class: Pathway map

Sulfur is one of the six most common chemical elements CHNOPS that constitute living organisms. This map shows a biogeochemical cycle of sulfur compounds and how different microorganisms are responsible for chemical transformations under different environments including atmospheric, hydrospheric and lithospheric environments. Details of chemical reactions and responsible enzymes are shown in map00920 for Sulfur metabolism. Here chemical transformations are represented by KEGG modules, including sulfur reduction from elemental sulfur to hydrogen sulfide by sulfur-reducing bacteria and archaea, sulfide oxidation from hydrogen sulfide to elemental sulfur by sulfur-oxidizing phototrophs, sulfur oxidataion from thiosulfate to sulfate by sulfur-oxidizing chemotrophs, dissimilatory sulfate reduction by sulfate-reducing bacteria and archaea, and assimilatory sulfate reduction by both prokaryotes and eukaryotes excluding animals.

## Assimilatory sulfate reduction, sulfate => H2S (module M00176, partly present)
1. Sulfate => Adenylyl sulfate. ATP + Sulfate <=> Diphosphate + Adenylyl sulfate (R00529, EC 2.7.7.4). Catalysed by sulfate adenylyltransferase subunit 1: cysN-1 (NMB1153), cysN-2 (NMB1191); sulfate adenylyltransferase subunit 2: cysD-1 (NMB1154), cysD-2 (NMB1192).
2. Adenylyl sulfate => 3'-Phosphoadenylyl sulfate. Reaction R00509. No gene is listed for this step.
3. 3'-Phosphoadenylyl sulfate => Sulfite. Thioredoxin + 3'-Phosphoadenylyl sulfate <=> Thioredoxin disulfide + Sulfite + Adenosine 3',5'-bisphosphate (R02021, EC 1.8.4.8). Catalysed by phosphoadenosine phosphosulfate reductase: cysH-1 (NMB1155), cysH-2 (NMB1193).
4. Sulfite => Hydrogen sulfide. Hydrogen sulfide + 3 NADP+ + 3 H2O <=> Sulfite + 3 NADPH + 3 H+ (R00858, EC 1.8.1.2). Catalysed by sulfite reductase (NADPH) flavoprotein alpha-component: cysJ-1 (NMB1152), cysJ-2 (NMB1190); sulfite reductase (NADPH) hemoprotein beta-component: cysI-1 (NMB1151), cysI-2 (NMB1189).

## Further reactions
Hydrogen sulfide => L-Cysteine. O-Acetyl-L-serine + Hydrogen sulfide <=> L-Cysteine + Acetate (R00897, EC 2.5.1.47). Catalysed by cysteine synthase: cysK (NMB0763).

## Modules complete in this genome
Cysteine biosynthesis, serine => cysteine (M00021)
